# Pyrimidine metabolism - Thalassotalea sp. PS06
KEGG pathway thap00240
Organism: Thalassotalea sp. PS06 (Prokaryotes > Bacteria > other Gammaproteobacteria > Thalassotalea)
The steps and any description are KEGG's general ones. This genome's genes are matched to them by orthology.
Class: Metabolism > Nucleotide metabolism

[Pyrimidine ribonucleotide biosynthesis, UMP => UDP/UTP,CDP/CTP (module M00052, complete in this genome)]
(1) UMP <=> UDP. ATP + UMP <=> ADP + UDP (R00158, EC 2.7.4.22). Catalysed by uridylate kinase: pyrH (FNC98_10550).
(2) UDP <=> UTP. ATP + UDP <=> ADP + UTP (R00156, EC 2.7.4.6). Catalysed by nucleoside-diphosphate kinase: FNC98_02870.
(3) UTP => CTP. ATP + UTP + Ammonia <=> ADP + Orthophosphate + CTP (R00571, EC 6.3.4.2). Catalysed by CTP synthase: FNC98_12020. Alternatively: ATP + UTP + L-Glutamine + H2O <=> ADP + Orthophosphate + CTP + L-Glutamate (R00573, EC 6.3.4.2). Catalysed by CTP synthase: FNC98_12020.
(4) CTP <=> CDP. ATP + CDP <=> ADP + CTP (R00570, EC 2.7.4.6). Catalysed by nucleoside-diphosphate kinase: FNC98_02870.

[Deoxyribonucleotide biosynthesis, ADP/GDP/CDP/UDP => dATP/dGTP/dCTP/dUTP (module M00053, complete in this genome)]
(1) ADP => dADP. dADP + Thioredoxin disulfide + H2O <=> Thioredoxin + ADP (R02017, EC 1.17.4.1). Catalysed by ribonucleoside-diphosphate reductase alpha chain: nrdA (FNC98_07050); ribonucleoside-diphosphate reductase beta chain: nrdB (FNC98_07045).
(2) dADP => dATP. ATP + dADP <=> ADP + dATP (R01137, EC 2.7.4.6). Catalysed by nucleoside-diphosphate kinase: FNC98_02870.
(3) New starting compound: GDP => dGDP. dGDP + Thioredoxin disulfide + H2O <=> GDP + Thioredoxin (R02019, EC 1.17.4.1). Catalysed by ribonucleoside-diphosphate reductase alpha chain: nrdA; ribonucleoside-diphosphate reductase beta chain: nrdB.
(4) dGDP => dGTP. ATP + dGDP <=> ADP + dGTP (R01857, EC 2.7.4.6). Catalysed by nucleoside-diphosphate kinase: FNC98_02870.
(5) New starting compound: CDP => dCDP. dCDP + Thioredoxin disulfide + H2O <=> Thioredoxin + CDP (R02024, EC 1.17.4.1). Catalysed by ribonucleoside-diphosphate reductase alpha chain: nrdA; ribonucleoside-diphosphate reductase beta chain: nrdB.
(6) dCDP <=> dCTP. ATP + dCDP <=> ADP + dCTP (R02326, EC 2.7.4.6). Catalysed by nucleoside-diphosphate kinase: FNC98_02870.
(7) New starting compound: UDP => dUDP. dUDP + Thioredoxin disulfide + H2O <=> Thioredoxin + UDP (R02018, EC 1.17.4.1). Catalysed by ribonucleoside-diphosphate reductase alpha chain: nrdA; ribonucleoside-diphosphate reductase beta chain: nrdB.
(8) dUDP <=> dUTP. ATP + dUDP <=> ADP + dUTP (R02331, EC 2.7.4.6). Catalysed by nucleoside-diphosphate kinase: FNC98_02870.

[De novo pyrimidine biosynthesis, glutamine (+ PRPP) => UMP (module M00051, partly present)]
(1) L-Glutamine => Carbamoyl phosphate. 2 ATP + L-Glutamine + HCO3- + H2O <=> 2 ADP + Orthophosphate + L-Glutamate + Carbamoyl phosphate (R00575, EC 6.3.5.5). Catalysed by carbamoyl-phosphate synthase large subunit: carB (FNC98_09665); carbamoyl-phosphate synthase small subunit: carA (FNC98_09670).
(2) Carbamoyl phosphate => N-Carbamoyl-L-aspartate. Carbamoyl phosphate + L-Aspartate <=> Orthophosphate + N-Carbamoyl-L-aspartate (R01397, EC 2.1.3.2). Catalysed by aspartate carbamoyltransferase catalytic subunit: FNC98_01595.
(3) N-Carbamoyl-L-aspartate <=> (S)-Dihydroorotate. (S)-Dihydroorotate + H2O <=> N-Carbamoyl-L-aspartate (R01993, EC 3.5.2.3). Catalysed by dihydroorotase: pyrC (FNC98_08260).
(4) (S)-Dihydroorotate <=> Orotate. (S)-Dihydroorotate + Quinone <=> Orotate + Hydroquinone (R01868, EC 1.3.5.2). Catalysed by dihydroorotate dehydrogenase: pyrD (FNC98_07340).
(5) Orotate + 5-Phospho-alpha-D-ribose 1-diphosphate <=> Orotidine 5'-phosphate. Orotidine 5'-phosphate + Diphosphate <=> Orotate + 5-Phospho-alpha-D-ribose 1-diphosphate (R01870, EC 2.4.2.10). Catalysed by orotate phosphoribosyltransferase: pyrE (FNC98_16380).
(6) Orotidine 5'-phosphate => UMP. Orotidine 5'-phosphate <=> UMP + CO2 (R00965, EC 4.1.1.23). Catalysed by orotidine-5'-phosphate decarboxylase: pyrF (FNC98_07110).

[Pyrimidine deoxyribonucleotide biosynthesis, UDP => dTTP (module M00938, partly present)]
(1) UDP => dUDP. Reaction R02018 (nrdA, nrdB), as in step 7 of module M00053.
(2) dUDP <=> dUTP. Reaction R02331 (FNC98_02870), as in step 8 of module M00053.
(3) dUTP => dUMP. Reaction R02100. No gene is listed for this step.
(4) dUMP => dTMP. dUMP + 5,10-Methylenetetrahydrofolate <=> Dihydrofolate + dTMP (R02101, EC 2.1.1.45). Catalysed by thymidylate synthase: FNC98_12310.
(5) dTMP => dTDP. ATP + dTMP <=> ADP + dTDP (R02094, EC 2.7.4.9). Catalysed by dTMP kinase: FNC98_07185.
(6) dTDP <=> dTTP. ATP + dTDP <=> ADP + dTTP (R02093, EC 2.7.4.6). Catalysed by nucleoside-diphosphate kinase: FNC98_02870.

[Further reactions]
- 3-Ureidopropionate => beta-Alanine. 3-Ureidopropionate + H2O <=> beta-Alanine + CO2 + Ammonia (R00905, EC 3.5.1.6). Catalysed by beta-ureidopropionase / N-carbamoyl-L-amino-acid hydrolase: FNC98_01375.
- (R)-3-Ureidoisobutyrate => (R)-3-Amino-2-methylpropanoate. (R)-3-Ureidoisobutyrate + H2O <=> (R)-3-Amino-2-methylpropanoate + CO2 + Ammonia (R04666, EC 3.5.1.6). Catalysed by beta-ureidopropionase / N-carbamoyl-L-amino-acid hydrolase: FNC98_01375.
- Uracil => UMP. UMP + Diphosphate <=> Uracil + 5-Phospho-alpha-D-ribose 1-diphosphate (R00966, EC 2.4.2.9). Catalysed by uracil phosphoribosyltransferase: FNC98_06550.
- UMP => Uridine. UMP + H2O <=> Uridine + Orthophosphate (R00963, EC 3.1.3.5). Catalysed by 5'/3'-nucleotidase: surE (FNC98_11980).
- Uridine => UMP. ATP + Uridine <=> ADP + UMP (R00964, EC 2.7.1.48). Catalysed by uridine kinase: FNC98_07730, FNC98_11890.
- UMP => Uracil. UMP + H2O <=> Uracil + D-Ribose 5-phosphate (R12955, EC 3.2.2.10). Catalysed by pyrimidine/purine-5'-nucleotide nucleosidase: FNC98_10405.
- Uridine => UMP. UTP + Uridine <=> UDP + UMP (R00967). Catalysed by uridine kinase: FNC98_07730, FNC98_11890.
- Uridine => UMP. GTP + Uridine <=> GDP + UMP (R00968, EC 2.7.1.48). Catalysed by uridine kinase: FNC98_07730, FNC98_11890.
- Uridine => UMP. ITP + Uridine <=> IDP + UMP (R00970). Catalysed by uridine kinase: FNC98_07730, FNC98_11890.
- Uridine => UMP. dGTP + Uridine <=> dGDP + UMP (R01880). Catalysed by uridine kinase: FNC98_07730, FNC98_11890.
- Uridine => UMP. dTTP + Uridine <=> dTDP + UMP (R02097). Catalysed by uridine kinase: FNC98_07730, FNC98_11890.
- Uridine => UMP. dCTP + Uridine <=> dCDP + UMP (R02327). Catalysed by uridine kinase: FNC98_07730, FNC98_11890.
- Uridine => UMP. dUTP + Uridine <=> dUDP + UMP (R02332). Catalysed by uridine kinase: FNC98_07730, FNC98_11890.
- dUMP => dUDP. ATP + dUMP <=> ADP + dUDP (R02098, EC 2.7.4.9). Catalysed by dTMP kinase: FNC98_07185.
- dUMP => Deoxyuridine. dUMP + H2O <=> Deoxyuridine + Orthophosphate (R02102, EC 3.1.3.5). Catalysed by 5'/3'-nucleotidase: surE.
- dTMP => Thymidine. dTMP + H2O <=> Thymidine + Orthophosphate (R01569, EC 3.1.3.5). Catalysed by 5'/3'-nucleotidase: surE.
- dTMP => Thymine. dTMP + H2O <=> Thymine + 2-Deoxy-D-ribose 1-phosphate (R12956, EC 3.2.2.10). Catalysed by pyrimidine/purine-5'-nucleotide nucleosidase: FNC98_10405.
- dTTP => dTMP. dTTP + H2O <=> dTMP + Diphosphate (R11323, EC 3.6.1.9, 3.6.1.-). Catalysed by nucleoside triphosphate diphosphatase: mazG (FNC98_12040); nucleoside triphosphate pyrophosphatase: FNC98_02340.
- UTP => UMP. UTP + H2O <=> UMP + Diphosphate (R00662, EC 3.6.1.9, 3.6.1.-). Catalysed by nucleoside triphosphate diphosphatase: mazG; nucleoside triphosphate pyrophosphatase: FNC98_02340.
- CTP => CMP. CTP + H2O <=> CMP + Diphosphate (R00515, EC 3.6.1.9, 3.6.1.-). Catalysed by nucleoside triphosphate diphosphatase: mazG; nucleoside triphosphate pyrophosphatase: FNC98_02340.
- CMP => Cytosine. CMP + H2O <=> Cytosine + D-Ribose 5-phosphate (R00510, EC 3.2.2.10). Catalysed by pyrimidine/purine-5'-nucleotide nucleosidase: FNC98_10405.
- Cytidine => CMP. ATP + Cytidine <=> ADP + CMP (R00513, EC 2.7.1.48). Catalysed by uridine kinase: FNC98_07730, FNC98_11890.
- CMP => Cytidine. CMP + H2O <=> Cytidine + Orthophosphate (R00511, EC 3.1.3.5). Catalysed by 5'/3'-nucleotidase: surE.
- Cytidine => CMP. UTP + Cytidine <=> UDP + CMP (R00516). Catalysed by uridine kinase: FNC98_07730, FNC98_11890.
- CMP <=> CDP. ATP + CMP <=> ADP + CDP (R00512, EC 2.7.4.25). Catalysed by CMP/dCMP kinase: FNC98_07085.
- dCMP => Deoxycytidine. dCMP + H2O <=> Deoxycytidine + Orthophosphate (R01664, EC 3.1.3.5). Catalysed by 5'/3'-nucleotidase: surE.
- dCMP <=> dCDP. ATP + dCMP <=> ADP + dCDP (R01665, EC 2.7.4.25). Catalysed by CMP/dCMP kinase: FNC98_07085.
- 2'-Deoxy-5-hydroxymethylcytidine-5'-diphosphate => 2'-Deoxy-5-hydroxymethylcytidine-5'-triphosphate. 2'-Deoxy-5-hydroxymethylcytidine-5'-diphosphate + ATP <=> 2'-Deoxy-5-hydroxymethylcytidine-5'-triphosphate + ADP (R00139, EC 2.7.4.6). Catalysed by nucleoside-diphosphate kinase: FNC98_02870.
- dCTP => dUTP. dCTP + H2O <=> dUTP + Ammonia (R02325, EC 3.5.4.13). Catalysed by dCTP deaminase: FNC98_06945.
- Cytidine => CMP. GTP + Cytidine <=> GDP + CMP (R00517, EC 2.7.1.48). Catalysed by uridine kinase: FNC98_07730, FNC98_11890.
- Cytidine => CMP. dATP + Cytidine <=> dADP + CMP (R01548). Catalysed by uridine kinase: FNC98_07730, FNC98_11890.
- Cytidine => CMP. dGTP + Cytidine <=> dGDP + CMP (R02091). Catalysed by uridine kinase: FNC98_07730, FNC98_11890.
- Cytidine => CMP. dCTP + Cytidine <=> dCDP + CMP (R02371). Catalysed by uridine kinase: FNC98_07730, FNC98_11890.
- Cytidine => CMP. dUTP + Cytidine <=> dUDP + CMP (R02372). Catalysed by uridine kinase: FNC98_07730, FNC98_11890.
- 3'-UMP => Uridine. 3'-UMP + H2O <=> Uridine + Orthophosphate (R01877, EC 3.1.3.6). Catalysed by 5'/3'-nucleotidase: surE.
- 3'-CMP => Cytidine. 3'-CMP + H2O <=> Cytidine + Orthophosphate (R02370, EC 3.1.3.6). Catalysed by 5'/3'-nucleotidase: surE.

[Modules complete in this genome]
- Pyrimidine ribonucleotide biosynthesis, UMP => UDP/UTP,CDP/CTP (M00052)
- Deoxyribonucleotide biosynthesis, ADP/GDP/CDP/UDP => dATP/dGTP/dCTP/dUTP (M00053)
